erythritol biosynthesis I in an organism or community that the file does not name
Subsystem of AC (cumbof/muODE), a genome-scale metabolic model of an organism or community that the file does not name. It holds 5 reactions and 16 genes.

1. Ethanol:NADP+ oxidoreductase (rxn00536_c0), EC 1.1.1.2
   NADP + Ethanol <-> H+ + NADPH + Acetaldehyde  (cytosol)
   Genes: CP102254_1_1132 or CP102254_1_1164 or CP102254_1_1428 or CP102254_1_1535 or CP102254_1_157 or CP102254_1_1631 or CP102254_1_1654 or CP102254_1_1861 or CP102254_1_2039 or CP102254_1_2366 or CP102254_1_3320 or CP102254_1_369 or CP102254_1_658

2. Glycerol:NADP+ oxidoreductase (rxn00765_c0), EC 1.1.1.2
   NADP + Glycerol <-> H+ + NADPH + D-Glyceraldehyde  (cytosol)
   Genes: CP102254_1_1132 or CP102254_1_1164 or CP102254_1_1428 or CP102254_1_1535 or CP102254_1_157 or CP102254_1_1631 or CP102254_1_1654 or CP102254_1_1861 or CP102254_1_2039 or CP102254_1_2366 or CP102254_1_2567 or CP102254_1_3108 or CP102254_1_3320 or CP102254_1_369 or CP102254_1_658 or CP102254_1_817

3. (R)-Mevalonate:NADP+ oxidoreductase (rxn01609_c0), EC 1.1.1.2
   NADPH + Mevaldate -> NADP + Mevalonic acid  (cytosol)
   Genes: CP102254_1_1132 or CP102254_1_1164 or CP102254_1_1428 or CP102254_1_1535 or CP102254_1_157 or CP102254_1_1631 or CP102254_1_1654 or CP102254_1_1861 or CP102254_1_2039 or CP102254_1_2366 or CP102254_1_3320 or CP102254_1_369 or CP102254_1_658

4. indole-3-ethanol:NADP+ oxidoreductase (rxn01939_c0), EC 1.1.1.2
   NADP + Tryptophol <-> H+ + NADPH + Indoleacetaldehyde  (cytosol)
   Genes: CP102254_1_1132 or CP102254_1_1164 or CP102254_1_1428 or CP102254_1_1535 or CP102254_1_157 or CP102254_1_1631 or CP102254_1_1654 or CP102254_1_1861 or CP102254_1_2039 or CP102254_1_2366 or CP102254_1_3320 or CP102254_1_369 or CP102254_1_658

5. 6-Hydroxyhexanoate:NADP+ oxidoreductase (rxn03546_c0), EC 1.1.1.2
   NADP + 6-Hydroxyhexanoate <-> H+ + NADPH + 6-Oxohexanoate  (cytosol)
   Genes: CP102254_1_1132 or CP102254_1_1164 or CP102254_1_1428 or CP102254_1_1535 or CP102254_1_157 or CP102254_1_1631 or CP102254_1_1654 or CP102254_1_1861 or CP102254_1_2039 or CP102254_1_2366 or CP102254_1_3320 or CP102254_1_369 or CP102254_1_658

Genes: CP102254_1_1132, CP102254_1_1164, CP102254_1_1428, CP102254_1_1535, CP102254_1_157, CP102254_1_1631, CP102254_1_1654, CP102254_1_1861, CP102254_1_2039, CP102254_1_2366, CP102254_1_3320, CP102254_1_369, CP102254_1_658, CP102254_1_2567, CP102254_1_3108, CP102254_1_817